Pentose phosphate pathway in Lacticaseibacillus rhamnosus DSM 20021 = JCM 1136 = NBRC 3425
Subsystem of Lactobacillus rhamnosus DSM 20021 = JCM 1136 = NBRC 3425 (Tjmoutinho/Lactobacillus), a genome-scale metabolic model of Lacticaseibacillus rhamnosus DSM 20021 = JCM 1136 = NBRC 3425. It holds 18 reactions and 26 genes.
The model file names no subsystems; reactions are grouped by the subsystem or pathway that their identifiers have in BiGG, VMH, KEGG or MetaCyc, so a group may be only a fragment of its pathway.

1. beta-D-Glucose:NAD+ 1-oxoreductase, EC 1.1.1.118, 1.1.1.47
   NAD + beta-D-Glucose ⇌ NADH + H+ + Gluconolactone  (cytosol)
   Genes: 1423797_._7_._peg_._2602 or 1423797_._7_._peg_._2602

2. beta-D-Glucose:NADP+ 1-oxoreductase, EC 1.1.1.119, 1.1.1.47
   NADP + beta-D-Glucose ⇌ NADPH + H+ + Gluconolactone  (cytosol)
   Genes: 1423797_._7_._peg_._2602 or 1423797_._7_._peg_._2602

3. ATP:D-ribose 5-phosphotransferase, EC 2.7.1.15
   ATP + D-Ribose ⇌ ADP + H+ + ribose-5-phosphate  (cytosol)
   Genes: 1423797_._7_._peg_._2498

4. ATP:D-ribose-5-phosphate diphosphotransferase, EC 2.7.6.1
   ATP + ribose-5-phosphate ⇌ AMP + H+ + PRPP  (cytosol)
   Genes: 1423797_._7_._peg_._1100 or 1423797_._7_._peg_._2131

5. D-Ribose 1,5-phosphomutase, EC 5.4.2.2, 5.4.2.7
   Ribose 1-phosphate ⇌ ribose-5-phosphate  (cytosol)
   Genes: (1423797_._7_._peg_._1170 or 1423797_._7_._peg_._974) or 1423797_._7_._peg_._1388

6. ATP:2-dehydro-3-deoxy-D-gluconate 6-phosphotransferase, EC 2.7.1.178, 2.7.1.45
   ATP + 2-keto-3-deoxygluconate ⇌ ADP + H+ + 2-Keto-3-deoxy-6-phosphogluconate  (cytosol)
   Genes: 1423797_._7_._peg_._2506 or 1423797_._7_._peg_._2819

7. 2-dehydro-3-deoxy-D-gluconate-6-phosphate D-glyceraldehyde-3-phosphate-lyase, EC 4.1.2.-, 4.1.2.14
   2-Keto-3-deoxy-6-phosphogluconate ⇌ Pyruvate + Glyceraldehyde3-phosphate  (cytosol)
   Genes: (1423797_._7_._peg_._1527 or 1423797_._7_._peg_._1535 or 1423797_._7_._peg_._2003 or 1423797_._7_._peg_._2004) and (1423797_._7_._peg_._1535 or 1423797_._7_._peg_._2004)

8. sedoheptulose-7-phosphate:D-glyceraldehyde-3-phosphate glyceronetransferase, EC 2.2.1.2
   Glyceraldehyde3-phosphate + Sedoheptulose7-phosphate ⇌ D-fructose-6-phosphate + D-Erythrose4-phosphate  (cytosol)
   Genes: 1423797_._7_._peg_._1690

9. 2-deoxy-D-ribose-5-phosphate acetaldehyde-lyase (D-glyceraldehyde-3-phosphate-forming), EC 4.1.2.4
   deoxyribose-5-phosphate ⇌ Acetaldehyde + Glyceraldehyde3-phosphate  (cytosol)
   Genes: 1423797_._7_._peg_._1169 or 1423797_._7_._peg_._1976

10. ATP:(R)-glycerate 2-phosphotransferase, EC 2.7.1.-, 2.7.1.165, 2.7.1.31
   ATP + Glycerate ⇌ ADP + H+ + 2-Phospho-D-glycerate  (cytosol)
   Genes: 1423797_._7_._peg_._2736

11. 2-Deoxy-D-ribose 1-phosphate 1,5-phosphomutase, EC 5.4.2.7
   deoxyribose-1-phosphate ⇌ deoxyribose-5-phosphate  (cytosol)
   Genes: 1423797_._7_._peg_._1170 or 1423797_._7_._peg_._974

12. Deoxyribokinase, EC 2.7.1.15
   ADP + H+ + deoxyribose-5-phosphate ⇌ ATP + Thyminose  (cytosol)
   Genes: 1423797_._7_._peg_._2498

13. ATP:D-Gluconate 6-phosphotransferase, EC 2.7.1.12
   ATP + GLCN ⇌ ADP + H+ + 6-Phospho-D-gluconate  (cytosol)
   Genes: 1423797_._7_._peg_._737 or 1423797_._7_._peg_._737

14. 6-Phospho-D-gluconate:NADP+ 2-oxidoreductase (decarboxylating), EC 1.1.1.351, 1.1.1.44
   NADP + 6-Phospho-D-gluconate → NADPH + CO2 + D-Ribulose5-phosphate  (cytosol)
   Genes: 1423797_._7_._peg_._181 or 1423797_._7_._peg_._738

15. D-Ribulose-5-phosphate 3-epimerase, EC 5.1.3.1
   D-Ribulose5-phosphate ⇌ D-Xylulose5-phosphate  (cytosol)
   Genes: 1423797_._7_._peg_._120 or (1423797_._7_._peg_._1849 or 1423797_._7_._peg_._432)

16. D-Xylulose 5-phosphate D-glyceraldehyde-3-phosphate-lyase (adding phosphate; acetyl-phosphate-forming), EC 4.1.2.22, 4.1.2.9
   Phosphate + D-Xylulose5-phosphate → H2O + Glyceraldehyde3-phosphate + Acetylphosphate  (cytosol)
   Genes: 1423797_._7_._peg_._809

17. beta-D-Glucose-6-phosphate:NADP+ 1-oxoreductase, EC 1.1.1.49
   NADP + beta-D-Glucose 6-phosphate ⇌ NADPH + H+ + 6-phospho-D-glucono-1-5-lactone  (cytosol)
   Genes: 1423797_._7_._peg_._1031

18. 6-Phospho-D-glucono-1,5-lactone lactonohydrolase, EC 3.1.1.31
   H2O + 6-phospho-D-glucono-1-5-lactone → H+ + 6-Phospho-D-gluconate  (cytosol)
   Genes: 1423797_._7_._peg_._1302

Genes: 1423797_._7_._peg_._2602, 1423797_._7_._peg_._1527, 1423797_._7_._peg_._1535, 1423797_._7_._peg_._2003, 1423797_._7_._peg_._2004, 1423797_._7_._peg_._2498, 1423797_._7_._peg_._2506, 1423797_._7_._peg_._2819, 1423797_._7_._peg_._120, 1423797_._7_._peg_._1849, 1423797_._7_._peg_._432, 1423797_._7_._peg_._2736, 1423797_._7_._peg_._1302, 1423797_._7_._peg_._1690, 1423797_._7_._peg_._1170, 1423797_._7_._peg_._974, 1423797_._7_._peg_._1169, 1423797_._7_._peg_._1976, 1423797_._7_._peg_._1100, 1423797_._7_._peg_._2131, 1423797_._7_._peg_._181, 1423797_._7_._peg_._738, 1423797_._7_._peg_._809, 1423797_._7_._peg_._737, 1423797_._7_._peg_._1031, 1423797_._7_._peg_._1388